purine and pyrimidine metabolism, pyrimidine metabolism in an organism or community that the file does not name
Subsystem of complete metabolite info (LewisLabUCSD/celegans_reconciliation), a genome-scale metabolic model of an organism or community that the file does not name. It holds 7 reactions and 3 genes.

1. Thymidine kinase, EC 2.7.1.21
   ATP [cytosol] + thymidine [cytosol] => 2 H+ [mitochondrion] + ADP [nucleus] + dTMP [nucleus]
   Genes: thk-1
   Note: proteins: Y43C5A.5

2. Thymidylate kinase, EC 2.7.4.9
   ATP [cytosol] + dTMP [nucleus] => H+ [mitochondrion] + ADP [nucleus] + dTDP [extracellular space]
   Genes: R53.2
   Note: proteins: R53.2

3. Thymidylate synthase, EC 2.1.1.45
   dUMP [nucleus] + 5,10-methylene-THF [cytosol] <=> dTMP [nucleus] + 7,8-dihydrofolate [cytosol]
   Genes: Y110A7A.4
   Note: proteins: Y110A7A.4

4. Thymidine phosphorylase, EC 2.4.2.4
   phosphate [cytosol] + thymidine [cytosol] <=> thymine [cytosol] + deoxyribose-1-phosphate [mitochondrion]

5. Thymidylate synthase, EC 2.1.1.45
   dUMP [mitochondrion] + 5,10-methylene-THF [nucleus] <=> dTMP [extracellular space] + 7,8-dihydrofolate [mitochondrion]
   Genes: Y110A7A.4
   Note: proteins: Y110A7A.4

6. Thymidylate kinase, EC 2.7.4.9
   ATP [mitochondrion] + dTMP [extracellular space] => H+ [cytosol] + ADP [mitochondrion] + dTDP [mitochondrion]
   Genes: R53.2
   Note: proteins: R53.2

7. UMPKI_RXN_m, EC 2.7.4.14
   ATP [extracellular space] + uridine-5-phosphate [mitochondrion] => H+ [cytosol] + ADP [extracellular space] + UDP [mitochondrion]
   Note: Citations: none

Genes: R53.2, thk-1, Y110A7A.4